Pyrimidine synthesis in Acinetobacter baumannii OIFC047
Subsystem of AGORA2 Acinetobacter baumannii OIFC047, a genome-scale metabolic model of Acinetobacter baumannii OIFC047, version 2.01. It holds 9 reactions and 17 genes.

- 2 ATP + L-glutamine + H2O + Bicarbonate => 2 ADP + Carbamoyl phosphate + L-glutamate + 2 H+ + phosphate in the cytosol. Carbamoyl-Phosphate Synthase (Glutamine-Hydrolysing) (EC 6.3.5.5), encoded by 903933.3.2690_4.peg or 903933.3.2691_1.peg.
- L-aspartate + Carbamoyl phosphate => N-Carbamoyl-L-aspartate + H+ + phosphate in the cytosol. aspartate carbamoyltransferase (EC 2.1.3.2), encoded by 903933.3.1861_5.peg.
- (S)-dihydroorotate + H2O <=> N-Carbamoyl-L-aspartate + H+ in the cytosol. Dihydroorotase (EC 3.5.2.3), encoded by 903933.3.165_6.peg or 903933.3.1862_6.peg.
- ATP + L-glutamine + H2O + UTP => ADP + CTP + L-glutamate + 2 H+ + phosphate in the cytosol. CTP Synthase (Glutamine) (EC 6.3.4.2), encoded by 903933.3.3053_19.peg.
- (S)-dihydroorotate + Ubiquinone-8 => Orotate + Ubiquinol-8 in the cytosol. dihydoorotic acid dehydrogenase (quinone8) (EC 1.3.5.2), encoded by 903933.3.2289_12.peg.
- Orotate + 5-Phospho-alpha-D-ribose 1-diphosphate => Orotidine 5-phosphate + Diphosphate in the cytosol. Orotidine-5-phosphate pyrophosphate phosphoribosyltransferase (EC 2.4.2.10), encoded by 903933.3.3192_13.peg.
- H+ + Orotidine 5-phosphate => CO2 + UMP in the cytosol. Orotidine-5-Phosphate Decarboxylase (EC 4.1.1.23), encoded by 903933.3.1707_14.peg.
- (S)-dihydroorotate + Menaquinone 8 => Menaquinol 8 + Orotate in the cytosol. dihydroorotic acid (menaquinone-8) (EC 1.3.5.2), encoded by 903933.3.2289_12.peg.
- alpha-D-Ribose 5-phosphate + uracil <=> H2O + Pseudouridine 5-phosphate in the cytosol. yUMP synthetase (EC 4.2.1.70), encoded by (ACIN5047_RS18670 and (ACIN5047_RS16615 or ACIN5047_RS11040)) or (unknown gene and ACIN5047_RS10930 and unknown gene and ACIN5047_RS09675 and ACIN5047_RS09530 and (ACIN5047_RS14100 or ACIN5047_RS16540)).

Genes: 903933.3.1861_5.peg, 903933.3.2690_4.peg, 903933.3.2691_1.peg, 903933.3.3053_19.peg, 903933.3.2289_12.peg, 903933.3.165_6.peg, 903933.3.1862_6.peg, 903933.3.1707_14.peg, 903933.3.3192_13.peg, ACIN5047_RS18670, ACIN5047_RS16615, ACIN5047_RS11040, ACIN5047_RS10930, ACIN5047_RS09675, ACIN5047_RS09530, ACIN5047_RS14100, ACIN5047_RS16540